Results_151015_negative_control_0.25_iMM904_NADcorrected_1127_FTHFLm_YPD (tlawrence3/Tasmanian-Devil): Pentose phosphate pathway
Organism: Saccharomyces cerevisiae S288C
10 reactions and 14 genes.
The model file names no subsystems; reactions are grouped by the subsystem or pathway that their identifiers have in BiGG, VMH, KEGG or MetaCyc, so a group may be only a fragment of its pathway.

- D Glucose 6 phosphate + NADP+ → 6 phospho D glucono 1 5 lactone + H + Nicotinamide adenine dinucleotide phosphate reduced in the cytosol. R_G6PDH2, encoded by ZWF1 [YNL241C].
- 6 phospho D glucono 1 5 lactone + H2O → 6 Phospho D gluconate + H in the cytosol. 6-phosphogluconolactonase (EC 3.1.1.31), encoded by SOL1 [YNR034W] or SOL3 [YHR163W] or SOL4 [YGR248W] or SOL2 [YCR073W-A].
- 6 Phospho D gluconate + NADP+ → CO2 + Nicotinamide adenine dinucleotide phosphate reduced + D Ribulose 5 phosphate in the cytosol. Phosphogluconate dehydrogenase (EC 1.1.1.351, 1.1.1.44), encoded by GND2 [YGR256W] or GND1 [YHR183W].
- D Ribulose 5 phosphate ⇌ D Xylulose 5 phosphate in the cytosol. Ribulose 5-phosphate 3-epimerase (EC 5.1.3.1), encoded by RPE1 [YJL121C].
- alpha D Ribose 5 phosphate + D Xylulose 5 phosphate ⇌ Glyceraldehyde 3 phosphate + Sedoheptulose 7 phosphate in the cytosol. Transketolase (EC 2.2.1.1), encoded by TKL2 [YBR117C] or TKL1 [YPR074C].
- Glyceraldehyde 3 phosphate + Sedoheptulose 7 phosphate ⇌ D Erythrose 4 phosphate + D Fructose 6 phosphate in the cytosol. Transaldolase (EC 2.2.1.2), encoded by TAL1 [YLR354C] or NQM1 [YGR043C].
- D Erythrose 4 phosphate + D Xylulose 5 phosphate ⇌ D Fructose 6 phosphate + Glyceraldehyde 3 phosphate in the cytosol. Transketolase (EC 2.2.1.1), encoded by TKL1 [YPR074C] or TKL2 [YBR117C].
- alpha D Ribose 5 phosphate ⇌ D Ribulose 5 phosphate in the cytosol. Ribose-5-phosphate isomerase (EC 5.3.1.6), encoded by RKI1 [YOR095C].
- D Glucose 6 phosphate + NADP+ → 6 phospho D glucono 1 5 lactone + H + Nicotinamide adenine dinucleotide phosphate reduced in the endoplasmic reticulum. Glucose 6 phosphate dehydrogenase  endoplasmic reticulum (EC 1.1.1.363, 1.1.1.49), no gene assigned.
- D Glucose 6 phosphate ⇌ beta D glucose 6 phosphate in the cytosol. Glucose 6 phosphate isomerase (EC 5.1.3.15, 5.3.1.9), encoded by PGI1 [YBR196C].